YL58 (AGStecher/OMM12-Resource): L-methionine degradation II
Organism: Blautia producta
4 reactions and 2 genes.

- H2O + L-Methionine => NH3 + MTTL + 2-Oxobutyrate in the cytosol. L-methionine methanethiol-lyase (deaminating;2-oxobutanoate-forming) (EC 4.4.1.11), encoded by QQQ93901_1 or QQQ95382_1. KEGG R00654; MetaNetX MNXR101474.
- H2O + Selenomethionine <=> NH3 + 2-Oxobutyrate + Methaneselenol in the cytosol. Selenomethionine methanethiol-lyase (deaminating) (EC 4.4.1.11), encoded by QQQ93901_1 or QQQ95382_1. KEGG R04770; MetaNetX MNXR109104.
- L-Methionine <=> MTTL + 2-Aminobut-2-enoate in the cytosol. L-methionine methanethiol-lyase (EC 4.4.1.11), encoded by QQQ93901_1 or QQQ95382_1. KEGG R08635; MetaNetX MNXR112155.
- H2O + 2-Aminobut-2-enoate => NH3 + 2-Oxobutyrate in the cytosol. 2-Aminobut-2-enoate aminohydrolase (spontaneous) (EC 4.4.1.2), encoded by QQQ93901_1 or QQQ95382_1. KEGG R08637; MetaNetX MNXR112157.